GCF_051065075.1 (pascalaldo/bigg_models_data): Cofactor and Prosthetic Group Metabolism
Organism: an organism or community that the file does not name
12 reactions and 16 genes.
The model file names no subsystems; reactions are grouped by the subsystem or pathway that their identifiers have in BiGG, VMH, KEGG or MetaCyc, so a group may be only a fragment of its pathway.

1. 4-(cytidine 5'-diphospho)-2-C-methyl-D-erythritol kinase (CDPMEK_1)
   4-(cytidine 5'-diphospho)-2-C-methyl-D-erythritol + ATP -> 2-phospho-4-(cytidine 5'-diphospho)-2-C-methyl-D-erythritol + ADP + H+  (cytosol)
   Genes: CLOINNGCF_051065075_19710

2. ATP:GTP 3'-diphosphotransferase (GTPDPK_1), EC 2.7.6.5
   ATP + GTP -> AMP + Guanosine 3'-diphosphate 5'-triphosphate + H+  (cytosol)
   Genes: CLOINNGCF_051065075_12935

3. NAD kinase (NADK_1)
   ATP + NAD+ -> ADP + NADP+ + H+  (cytosol)
   Genes: CLOINNGCF_051065075_00405

4. Purine-nucleoside phosphorylase (PNP_1)
   Phosphate + N Ribosylnicotinamide <-> Nicotinamide + Alpha-D-Ribose 1-phosphate + H+  (cytosol)
   Genes: CLOINNGCF_051065075_12525

5. Pyridoxal kinase (PYDXK_1)
   ATP + Pyridoxal -> ADP + Pyridoxal 5'-phosphate + H+  (cytosol)

6. Staphyloferrin A Mediated Iron Acquisition (SMIA1)
   Fe2+ + Staphyloferrin A <-> Iron bound extracellular staphyloferrin A  (extracellular space)
   Genes: CLOINNGCF_051065075_08905

7. Staphyloferrin B Mediated Iron Acquisition (SMIB1)
   Fe2+ + Staphyloferrin B <-> Iron bound extracellular staphyloferrin B  (extracellular space)
   Genes: CLOINNGCF_051065075_08905

8. Hydrogen peroxide reductase (thioredoxin) (THIORDXi), EC 1.11.1.15, 1.11.1.16
   Hydrogen peroxide + Reduced thioredoxin -> 2 H2O + Oxidized thioredoxin  (cytosol)
   Genes: CLOINNGCF_051065075_03295 or CLOINNGCF_051065075_03695 or CLOINNGCF_051065075_15045 or CLOINNGCF_051065075_16205 or (CLOINNGCF_051065075_00905 and CLOINNGCF_051065075_16205) or (CLOINNGCF_051065075_02325 and CLOINNGCF_051065075_16205) or (CLOINNGCF_051065075_03695 and CLOINNGCF_051065075_16205) or (CLOINNGCF_051065075_08980 and CLOINNGCF_051065075_15045) or (CLOINNGCF_051065075_16205 and CLOINNGCF_051065075_17800)

9. Thiazole phosphate synthesis (THZPSN_1)
   ATP + L-Cysteine + 1-deoxy-D-xylulose 5-phosphate + L-Tyrosine -> 4-Hydroxy-benzyl alcohol + 4-Methyl-5-(2-phosphoethyl)-thiazole + L-Alanine + AMP + CO2 + H2O + Diphosphate + H+  (cytosol)
   Genes: CLOINNGCF_051065075_09255

10. Thiamine diphosphokinase (TMDPK_1)
   ATP + Thiamin -> AMP + Thiamine diphosphate + H+  (cytosol)
   Genes: CLOINNGCF_051065075_22765

11. GcvH-L complex ADP ribosylation (GCVHADPr)
   N-Lipoyl gcvh-L protein + NAD+ -> N-Lipoyl ADP-ribose gcvh-L protein + Nicotinamide  (cytosol)

12. GcvH-L complex reverse ADP ribosylation (GCVHRADPr)
   N-Lipoyl ADP-ribose gcvh-L protein + H2O -> ADPribose + N-Lipoyl gcvh-L protein + H+  (cytosol)
   Genes: CLOINNGCF_051065075_19640

Genes: CLOINNGCF_051065075_19710, CLOINNGCF_051065075_19640, CLOINNGCF_051065075_12935, CLOINNGCF_051065075_00405, CLOINNGCF_051065075_12525, CLOINNGCF_051065075_08905, CLOINNGCF_051065075_03295, CLOINNGCF_051065075_03695, CLOINNGCF_051065075_15045, CLOINNGCF_051065075_16205, CLOINNGCF_051065075_00905, CLOINNGCF_051065075_02325, CLOINNGCF_051065075_08980, CLOINNGCF_051065075_17800, CLOINNGCF_051065075_09255, CLOINNGCF_051065075_22765